ubiquinol-8 biosynthesis (eukaryotic) in Photobacterium damselae
Subsystem of 38293.0 (lanl/friendlyNets), a genome-scale metabolic model of Photobacterium damselae. It holds 3 reactions.
The model file names no subsystems; reactions are grouped by the subsystem or pathway that their identifiers have in BiGG, VMH, KEGG or MetaCyc, so a group may be only a fragment of its pathway.

reaction | equation | compartment | EC | gene rule | PMID
RXN-9277 | NADPH + O2 + H+ + 3-Octaprenyl-4-hydroxybenzoate → 3,4-dihydroxy-5-all-trans-octaprenylbenzoate + H2O + NADP | cytosol | 1.14.13.- | - | -
3-octaprenyl-4,5-dihydroxybenzoate methyltransferase | S-Adenosyl-L-methionine + 3,4-dihydroxy-5-all-trans-octaprenylbenzoate → S-Adenosyl-homocysteine + H+ + 3-(3,7,11,15,19,23-octamethyltetracosa-2,6,10,14,18,22-hexaenyl) -4-hydroxy-5-methoxy-benzoic acid | cytosol | 2.1.1.114 | - | -
RXN-9283 | 3-(3,7,11,15,19,23-octamethyltetracosa-2,6,10,14,18,22-hexaenyl) -4-hydroxy-5-methoxy-benzoic acid + H+ → CO2 + 2-Octaprenyl-6-methoxyphenol | cytosol | 4.1.1.- | - | -